1124 (emmaatlls/git_repository_emma): genome-scale metabolic model of an organism or community that the file does not name
File 1124.xml in the GitHub repository emmaatlls/git_repository_emma.

The model has 2185 reactions, 1418 metabolites and 891 genes. Metabolites by compartment: cytosol 918, extracellular space 253, periplasm 247.
The model file names no subsystems; reactions are grouped by the subsystem or pathway that their identifiers have in BiGG, VMH, KEGG or MetaCyc, so a group may be only a fragment of its pathway.

Subsystems (reactions, genes):
- Reactions with no subsystem: 261, 13
- Transport, Inner Membrane: 188, 58
- Transport: 117, 63
- Nucleotide Salvage Pathway: 108, 70
- Transport, Outer Membrane Porin: 106, 3
- Cofactor and Prosthetic Group Biosynthesis: 106, 106
- Glycerophospholipid metabolism: 102, 15
- Alternate Carbon Metabolism: 101, 95
- Membrane Lipid Metabolism: 45, 12
- Transport, Outer Membrane: 42, 17
- Inorganic Ion Transport and Metabolism: 40, 25
- Cell Envelope Biosynthesis: 37, 27
- Transport, extracellular: 37, 26
- Murein Recycling: 36, 22
- Oxidative Phosphorylation: 36, 41
- Arginine and proline metabolism: 34, 31
- Nucleotide Metabolism: 33, 11
- Glycolysis / Gluconeogenesis: 27, 34
- Purine and Pyrimidine Biosynthesis: 26, 30
- Methionine Metabolism: 26, 22
- Amino Acid Metabolism: 25, 4
- Valine, leucine, and isoleucine metabolism: 22, 19
- Tyrosine, Tryptophan, and Phenylalanine Metabolism: 21, 21
- Cysteine Metabolism: 17, 25
- Citric Acid Cycle: 17, 17
- Transport, solvent extrusion: 16, 8
- Threonine and Lysine Metabolism: 16, 22
- Amino acids and related molecules: 15, 11
- Histidine metabolism: 15, 15
- Murein Biosynthesis: 15, 10
- Cofactor and Prosthetic Group Metabolism: 14, 21
- Exchange and demand reactions: 13, 0
- Glycine and Serine Metabolism: 13, 13
- Butanoate metabolism: 13, 15
- Folate Metabolism: 13, 15
- Pyruvate metabolism: 11, 7
- Nitrogen metabolism: 11, 9
- ATP-driven transport: 11, 4
- Xenobiotic tolerance: 11, 7
- Pentose phosphate pathway: 11, 16
- Lipopolysaccharide Biosynthesis / Recycling: 11, 13
- Lysine metabolism: 10, 7
- Lipids: 10, 10
- Purine metabolism: 10, 8
- Alanine and Aspartate Metabolism: 10, 13
- Valine, leucine and isoleucine degradation: 9, 11
- Fatty Acid Metabolism: 9, 1
- Fructose and mannose metabolism: 8, 4
- Alternate Carbon and Nitrogen source, Amines and Polyamines Metabolism: 8, 3
- Glutamate metabolism: 8, 12
- Metabolite Repair: 8, 2
- Lipid Metabolism: 7, 3
- Starch and sucrose metabolism: 7, 6
- Pyrimidine metabolism: 7, 4
- Anaplerotic Reactions: 7, 8
- Tyrosine metabolism: 6, 3
- Secondary transporters: 6, 4
- Fatty Acid Degradation: 6, 4
- Selenoamino acid metabolism: 6, 5
- Galactose metabolism: 6, 6
- NAD Metabolism: 6, 7
- Central Metabolism: 6, 9
- Nucleotides and nucleic acids: 5, 6
- Aromatic Compounds Degradation, B Ketoadipate pathway: 5, 3
- 4 hydroxyphenylacetate catabolism: 5, 2
- Methylglyoxal Metabolism: 5, 11
- Carbohydrates and related molecules: 5, 5
- Xylan Metabolism: 5, 4
- Alternate Carbon and Nitrogen source, D Amino acids Metabolism: 4, 0
- Other Amino Acid Metabolism: 4, 3
- Nucleotides: 4, 4
- Glycine, serine and threonine metabolism: 4, 3
- Tryptophan metabolism: 4, 4
- Heavy Metal Tolerance: 4, 3
- Energy Metabolism: 4, 7
- Sterol Biosynthesis: 4, 4
- Iron uptake and metabolism: 4, 5
- Energy Production and Conversion: 4, 3
- Phosphonate and phosphate metabolism: 4, 2
- Transport of unknown mechanism: 3, 0
- Riboflavin metabolism: 3, 4
- Lysine biosynthesis: 3, 3
- TCA cycle: 3, 4
- Sulfur metabolism: 3, 5
- Phenylalanine, tyrosine and tryptophan biosynthesis: 3, 4
- Membrane bioenergetics: 3, 5
- Folate biosynthesis: 3, 2
- Glyoxylate and dicarboxylate metabolism: 3, 4
- Carbohydrate Metabolism: 3, 3
- Aromatic Compound degradation: 3, 2
- Fatty acid synthesis: 3, 4
- Mannan Metabolism: 3, 1
- Vitamin B6 metabolism: 3, 2
- Phenylalanine metabolism: 3, 2
- Pantothenate and CoA biosynthesis: 2, 2
- PHAs Metabolism: 2, 0
- Aromatic Acid Breakdown: 2, 2
- Alternate Carbon, Ascorbate and Aldarate Metabolism: 2, 1
- Vitamins and Cofactor Biosynthesis: 2, 2
- Glycerolipid metabolism: 2, 4
- Propanoate metabolism: 2, 1
- Lysine degradation: 2, 1
- ROS Detoxification: 2, 6
- Sulfite metabolism: 2, 1
- Aromatic Compounds Degradation, Phenylacetyl CoA Catabolom: 2, 1
- Glucan Metabolism: 2, 3
- Glutathione metabolism: 2, 2
- Terpenoid backbone biosynthesis: 2, 1
- Respiratory chain: 2, 2
- Biomass and maintenance functions: 2, 2
- Aminosugar metabolism: 2, 3
- 1 2 Propanediol Catabolism: 1, 0
- Alternate Carbon: 1, 1
- Alternate Carbon and Nitrogen source, Dipeptide Metabolism: 1, 0
- Ubiquinone and other terpenoid-quinone biosynthesis: 1, 1
- Benzoate degradation: 1, 0
- Urea cycle and metabolism of amino groups: 1, 2
- Cofactor and Prosthetic Group Biosynthesis, Thiamine Metabolism: 1, 0
- Pentose and glucuronate interconversions: 1, 1
- Aminosugars metabolism: 1, 0
- Vitamins & Cofactor Biosynthesis: 1, 1
- Alternate Carbon, Butanediol Metabolism: 1, 3
- Coenzymes and prosthetic groups: 1, 2
- IMP Biosynthesis: 1, 3
- Redox Metabolism: 1, 1
- Alanine, aspartate and glutamate metabolism: 1, 1
- Urea cycle/amino group metabolism: 1, 1
- Cell Envelope Biosynthesis, Cellulose Metabolism: 1, 1
- Other function: 1, 0
- Oxidoreduction of electron transfer metabolites: 1, 1
- Carbon metabolism: 1, 1
- Fatty acid biosynthesis: 1, 0
- Glyoxylate Metabolism: 1, 0
- Pyrimidine metabolism (De novo): 1, 0
- Fatty acid activation: 1, 0
- Methane metabolism: 1, 2
- One carbon pool by folate: 1, 1
- Vitamin B12 and protoheme metabolism: 1, 1
- Membrane Metabolism: 1, 0
- Putative Transporters: 1, 0
- Amino acid metabolism: Alanine, Aspartate and Glutamate metabolism: 1, 1
- Photorespiration/Glyoxylate Degredation: 1, 1
- Calvin cycle/Pentose phosphate pathway: 1, 1
- Cholesterol metabolism: 1, 1
- Fatty acid elongation: 1, 4
- L-alpha-aminoadipic acid (L-AAA) biosynthesis: 1, 0
- Laminarine Metabolism: 1, 2
- Cofactor and Prosthetic Group Biosynthesis, Terpenoid backbone biosynthesis: 1, 0
- Cysteine and methionine metabolism: 1, 1
- Nicotinate and nicotinamide metabolism: 1, 1
- Other: 1, 0
- Nitrite metabolism: 1, 1
- Stickland Reaction: 1, 0
- D-Arginine and D-ornithine metabolism: 1, 1
- Porphyrin and chlorophyll metabolism: 1, 1
- Pyruvate metabolism/TCA Reactions: 1, 1
- Aromatic Compounds Degradation, Homogentisate pathway: 1, 1
- CoA Biosynthesis: 1, 1
- Purine metabolism (De novo): 1, 1
- Translation: 1, 0
- Pyridoxine Metabolism: 1, 1
- Transport, ABC system: 1, 1
- Glycogen and sucrose metabolism: 1, 1
- Channel-type facilitator: 1, 2

Biomass reaction Biomass reaction: 0.000223 10-Formyltetrahydrofolate [cytosol] + 0.513689 L-Alanine [cytosol] + 0.000223 S-Adenosyl-L-methionine [cytosol] + 0.295792 L-Arginine [cytosol] + 0.241055 L-Asparagine [cytosol] + 0.241055 L-Aspartate [cytosol] + 54.1248 ATP [cytosol] + 0.005205 Calcium [cytosol] + 0.005205 Chloride [cytosol] + 0.000576 Coenzyme A [cytosol] + 0.0001 Co2+ [cytosol] + 0.133508 CTP [cytosol] + 0.000709 Copper [cytosol] + 0.09158 L-Cysteine [cytosol] + 0.026166 DATP [cytosol] + 0.027017 DCTP [cytosol] + 0.027017 DGTP [cytosol] + 0.026166 DTTP [cytosol] + 0.000223 Flavin adenine dinucleotide oxidized [cytosol] + 0.006715 Fe2+ [cytosol] + 0.007808 Iron (Fe3+) [cytosol] + 0.26316 L-Glutamine [cytosol] + 0.26316 L-Glutamate [cytosol] + 0.612638 Glycine [cytosol] + 0.215096 GTP [cytosol] + 48.6015 H2O [cytosol] + 0.094738 L-Histidine [cytosol] + 0.290529 L-Isoleucine [cytosol] + 0.195193 Potassium [cytosol] + 0.019456 KDO(2)-lipid IV(A) [periplasm] + 0.450531 L-Leucine [cytosol] + 0.343161 L-Lysine [cytosol] + 0.153686 L-Methionine [cytosol] + 0.008675 Magnesium [cytosol] + 0.000223 5,10-Methylenetetrahydrofolate [cytosol] + 0.000691 Manganese [cytosol] + 0.0001 Menaquinol 8 [cytosol] + 0.013894 Two disacharide linked murein units, pentapeptide crosslinked tetrapeptide (A2pm->D-ala) (middle of chain) [periplasm] + 0.001831 Nicotinamide adenine dinucleotide [cytosol] + 0.000447 Nicotinamide adenine dinucleotide phosphate [cytosol] + 0.017868 Phosphatidylethanolamine (dihexadecanoyl, n-C16:0) [cytosol] + 0.045946 Phosphatidylethanolamine (dihexadecanoyl, n-C16:0) [periplasm] + 0.054154 Phosphatidylethanolamine (dihexadec-9enoyl, n-C16:1) [cytosol] + 0.02106 Phosphatidylethanolamine (dihexadec-9enoyl, n-C16:1) [periplasm] + 0.185265 L-Phenylalanine [cytosol] + 0.000223 Protoheme [cytosol] + 0.221055 L-Proline [cytosol] + 0.000223 Pyridoxal 5'-phosphate [cytosol] + 0.000223 Riboflavin C17H20N4O6 [cytosol] + 0.215792 L-Serine [cytosol] + 0.000223 Siroheme [cytosol] + 0.004338 Sulfate [cytosol] + 0.000223 5,6,7,8-Tetrahydrofolate [cytosol] + 0.000223 Thiamine diphosphate [cytosol] + 0.253687 L-Threonine [cytosol] + 0.056843 L-Tryptophan [cytosol] + 0.137896 L-Tyrosine [cytosol] + 0.144104 UTP [cytosol] + 0.423162 L-Valine [cytosol] + 0.000341 Zinc [cytosol] => 53.95 ADP [cytosol] + 53.95 H+ [cytosol] + 53.9457 Phosphate [cytosol] + 0.773903 Diphosphate [cytosol]